One subsystem of 1950536.0 (lanl/friendlyNets), a genome-scale metabolic model of Bacteroidales bacterium UBA4070: 3 reactions and 1 gene.
The model file names no subsystems; reactions are grouped by the subsystem or pathway that their identifiers have in BiGG, VMH, KEGG or MetaCyc, so a group may be only a fragment of its pathway.

1. Geranylgeranyl-diphosphate:geranylgeranyl-diphosphate geranylgeranyltransferase, EC 2.5.1.32, 2.5.1.99
   2 Geranylgeranyl diphosphate => PPi + H+ + Prephytoene diphosphate  (cytosol)
   Genes: MDA3821749.1

2. prephytoene diphosphate:geranylgeranyl-diphosphate geranylgeranyltransferase, EC 2.5.1.32
   Prephytoene diphosphate => 15-cis-Phytoene + PPi + H+  (cytosol)
   Genes: MDA3821749.1

3. prephytoene diphosphate:geranylgeranyl-diphosphate geranylgeranyltransferase, EC 2.5.1.32
   Prephytoene diphosphate => Phytoene + PPi + H+  (cytosol)
   Genes: MDA3821749.1

Subsystem: Carotenoid biosynthesis